Biosynthesis of secondary metabolites - Deinococcus ficus (part 1 of 3)
KEGG pathway dfc01110
Organism: Deinococcus ficus (Prokaryotes > Bacteria > Deinococcota > Deinococcus)
The steps and any description are KEGG's general ones. This genome's genes are matched to them by orthology.
Class: Pathway map

Valine/isoleucine biosynthesis, pyruvate => valine / 2-oxobutanoate => isoleucine (module M00019, complete in this genome)
Step 1: Pyruvate <=> (S)-2-Acetolactate. (S)-2-Acetolactate + CO2 <=> 2 Pyruvate (R00226, EC 2.2.1.6). Catalysed by acetolactate synthase I/II/III large subunit: DFI_08385; acetolactate synthase I/III small subunit: DFI_08390.
Step 2: (S)-2-Acetolactate <=> 3-Hydroxy-3-methyl-2-oxobutanoic acid (R05071, EC 1.1.1.86). Catalysed by ketol-acid reductoisomerase: DFI_08395.
Step 3: 3-Hydroxy-3-methyl-2-oxobutanoic acid <=> (R)-2,3-Dihydroxy-3-methylbutanoate. (R)-2,3-Dihydroxy-3-methylbutanoate + NADP+ <=> 3-Hydroxy-3-methyl-2-oxobutanoic acid + NADPH + H+ (R04440, EC 1.1.1.86). Catalysed by ketol-acid reductoisomerase: DFI_08395.
- Alternative to steps 2-3: (S)-2-Acetolactate => (R)-2,3-Dihydroxy-3-methylbutanoate. (R)-2,3-Dihydroxy-3-methylbutanoate + NADP+ <=> (S)-2-Acetolactate + NADPH + H+ (R04439, EC 1.1.1.86). Catalysed by ketol-acid reductoisomerase: DFI_08395.
Step 4: (R)-2,3-Dihydroxy-3-methylbutanoate <=> 3-Methyl-2-oxobutanoic acid. (R)-2,3-Dihydroxy-3-methylbutanoate <=> 3-Methyl-2-oxobutanoic acid + H2O (R04441, EC 4.2.1.9). Catalysed by dihydroxy-acid dehydratase: DFI_07450.
Step 5: 3-Methyl-2-oxobutanoic acid <=> L-Valine. L-Valine + 2-Oxoglutarate <=> 3-Methyl-2-oxobutanoic acid + L-Glutamate (R01214, EC 2.6.1.42). Catalysed by branched-chain amino acid aminotransferase: DFI_07960.
Step 6: New starting compound: 2-Oxobutanoate <=> (S)-2-Aceto-2-hydroxybutanoate. Pyruvate + 2-Oxobutanoate <=> (S)-2-Aceto-2-hydroxybutanoate + CO2 (R08648, EC 2.2.1.6). Catalysed by acetolactate synthase I/II/III large subunit: DFI_08385; acetolactate synthase I/III small subunit: DFI_08390.
Step 7: (S)-2-Aceto-2-hydroxybutanoate <=> (R)-3-Hydroxy-3-methyl-2-oxopentanoate (R05069, EC 1.1.1.86). Catalysed by ketol-acid reductoisomerase: DFI_08395.
Step 8: (R)-3-Hydroxy-3-methyl-2-oxopentanoate <=> (R)-2,3-Dihydroxy-3-methylpentanoate. (R)-2,3-Dihydroxy-3-methylpentanoate + NADP+ <=> (R)-3-Hydroxy-3-methyl-2-oxopentanoate + NADPH + H+ (R05068, EC 1.1.1.86). Catalysed by ketol-acid reductoisomerase: DFI_08395.
Step 9: (R)-2,3-Dihydroxy-3-methylpentanoate <=> (S)-3-Methyl-2-oxopentanoic acid. (R)-2,3-Dihydroxy-3-methylpentanoate <=> (S)-3-Methyl-2-oxopentanoic acid + H2O (R05070, EC 4.2.1.9). Catalysed by dihydroxy-acid dehydratase: DFI_07450.
Step 10: (S)-3-Methyl-2-oxopentanoic acid <=> L-Isoleucine. L-Isoleucine + 2-Oxoglutarate <=> (S)-3-Methyl-2-oxopentanoic acid + L-Glutamate (R02199, EC 2.6.1.42). Catalysed by branched-chain amino acid aminotransferase: DFI_07960.

Histidine biosynthesis, PRPP => histidine (module M00026, complete in this genome)
Step 1: 5-Phospho-alpha-D-ribose 1-diphosphate <=> 1-(5-Phospho-D-ribosyl)-ATP. 1-(5-Phospho-D-ribosyl)-ATP + Diphosphate <=> ATP + 5-Phospho-alpha-D-ribose 1-diphosphate (R01071, EC 2.4.2.17). Catalysed by ATP phosphoribosyltransferase: DFI_10825; ATP phosphoribosyltransferase regulatory subunit: DFI_10820.
Step 2: 1-(5-Phospho-D-ribosyl)-ATP <=> Phosphoribosyl-AMP. 1-(5-Phospho-D-ribosyl)-ATP + H2O <=> Phosphoribosyl-AMP + Diphosphate (R04035, EC 3.6.1.31). Catalysed by phosphoribosyl-AMP cyclohydrolase / phosphoribosyl-ATP pyrophosphohydrolase: DFI_09720.
Step 3: Phosphoribosyl-AMP <=> 5-(5-Phospho-D-ribosylaminoformimino)-1-(5-phosphoribosyl)-imidazole-4-carboxamide. Phosphoribosyl-AMP + H2O <=> 5-(5-Phospho-D-ribosylaminoformimino)-1-(5-phosphoribosyl)-imidazole-4-carboxamide (R04037, EC 3.5.4.19). Catalysed by phosphoribosyl-AMP cyclohydrolase / phosphoribosyl-ATP pyrophosphohydrolase: DFI_09720.
Step 4: 5-(5-Phospho-D-ribosylaminoformimino)-1-(5-phosphoribosyl)-imidazole-4-carboxamide <=> N-(5'-Phospho-D-1'-ribulosylformimino)-5-amino-1-(5''-phospho-D-ribosyl)-4-imidazolecarboxamide (R04640, EC 5.3.1.16). Catalysed by phosphoribosylformimino-5-aminoimidazole carboxamide ribotide isomerase: DFI_01155.
Step 5: N-(5'-Phospho-D-1'-ribulosylformimino)-5-amino-1-(5''-phospho-D-ribosyl)-4-imidazolecarboxamide <=> D-erythro-1-(Imidazol-4-yl)glycerol 3-phosphate. N-(5'-Phospho-D-1'-ribulosylformimino)-5-amino-1-(5''-phospho-D-ribosyl)-4-imidazolecarboxamide + L-Glutamine <=> D-erythro-1-(Imidazol-4-yl)glycerol 3-phosphate + 1-(5'-Phosphoribosyl)-5-amino-4-imidazolecarboxamide + L-Glutamate (R04558, EC 4.3.2.10). Catalysed by imidazole glycerol-phosphate synthase subunit HisF: DFI_09725; imidazole glycerol-phosphate synthase subunit HisH: DFI_07965.
Step 6: D-erythro-1-(Imidazol-4-yl)glycerol 3-phosphate <=> 3-(Imidazol-4-yl)-2-oxopropyl phosphate. D-erythro-1-(Imidazol-4-yl)glycerol 3-phosphate <=> 3-(Imidazol-4-yl)-2-oxopropyl phosphate + H2O (R03457, EC 4.2.1.19). Catalysed by imidazoleglycerol-phosphate dehydratase: DFI_07970.
Step 7: 3-(Imidazol-4-yl)-2-oxopropyl phosphate <=> L-Histidinol phosphate. L-Histidinol phosphate + 2-Oxoglutarate <=> 3-(Imidazol-4-yl)-2-oxopropyl phosphate + L-Glutamate (R03243, EC 2.6.1.9). Catalysed by histidinol-phosphate aminotransferase: DFI_02050, DFI_11230, DFI_17735.
Step 8: L-Histidinol phosphate <=> L-Histidinol. L-Histidinol phosphate + H2O <=> L-Histidinol + Orthophosphate (R03013, EC 3.1.3.15). Catalysed by histidinol-phosphatase (PHP family): DFI_06405.
Step 9: L-Histidinol <=> L-Histidinal. L-Histidinol + NAD+ <=> L-Histidinal + NADH + H+ (R03012, EC 1.1.1.23). Catalysed by histidinol dehydrogenase: DFI_02095.
Step 10: L-Histidinal <=> L-Histidine. L-Histidinal + H2O + NAD+ <=> L-Histidine + NADH + H+ (R01163, EC 1.1.1.23). Catalysed by histidinol dehydrogenase: DFI_02095.

C5 isoprenoid biosynthesis, non-mevalonate pathway (module M00096, complete in this genome)
Step 1: D-Glyceraldehyde 3-phosphate + Pyruvate <=> 1-Deoxy-D-xylulose 5-phosphate. Pyruvate + D-Glyceraldehyde 3-phosphate <=> 1-Deoxy-D-xylulose 5-phosphate + CO2 (R05636, EC 2.2.1.7). Catalysed by 1-deoxy-D-xylulose-5-phosphate synthase: DFI_08145.
Step 2: 1-Deoxy-D-xylulose 5-phosphate <=> 2-C-Methyl-D-erythritol 4-phosphate. 2-C-Methyl-D-erythritol 4-phosphate + NADP+ <=> 1-Deoxy-D-xylulose 5-phosphate + NADPH + H+ (R05688, EC 1.1.1.267). Catalysed by 1-deoxy-D-xylulose-5-phosphate reductoisomerase: DFI_06490.
Step 3: 2-C-Methyl-D-erythritol 4-phosphate <=> 4-(Cytidine 5'-diphospho)-2-C-methyl-D-erythritol. 2-C-Methyl-D-erythritol 4-phosphate + CTP <=> 4-(Cytidine 5'-diphospho)-2-C-methyl-D-erythritol + Diphosphate (R05633, EC 2.7.7.60). Catalysed by 2-C-methyl-D-erythritol 4-phosphate cytidylyltransferase: DFI_00170.
Step 4: 4-(Cytidine 5'-diphospho)-2-C-methyl-D-erythritol <=> 2-Phospho-4-(cytidine 5'-diphospho)-2-C-methyl-D-erythritol. 4-(Cytidine 5'-diphospho)-2-C-methyl-D-erythritol + ATP <=> 2-Phospho-4-(cytidine 5'-diphospho)-2-C-methyl-D-erythritol + ADP (R05634, EC 2.7.1.148). Catalysed by 4-diphosphocytidyl-2-C-methyl-D-erythritol kinase: DFI_00175.
Step 5: 2-Phospho-4-(cytidine 5'-diphospho)-2-C-methyl-D-erythritol <=> 2-C-Methyl-D-erythritol 2,4-cyclodiphosphate. 2-Phospho-4-(cytidine 5'-diphospho)-2-C-methyl-D-erythritol <=> 2-C-Methyl-D-erythritol 2,4-cyclodiphosphate + CMP (R05637, EC 4.6.1.12). Catalysed by 2-C-methyl-D-erythritol 2,4-cyclodiphosphate synthase: DFI_01615.
Step 6: 2-C-Methyl-D-erythritol 2,4-cyclodiphosphate <=> 1-Hydroxy-2-methyl-2-butenyl 4-diphosphate. 2-C-Methyl-D-erythritol 2,4-cyclodiphosphate + 2 Reduced ferredoxin <=> 1-Hydroxy-2-methyl-2-butenyl 4-diphosphate + H2O + 2 Oxidized ferredoxin (R08689, EC 1.17.7.1). Catalysed by (E)-4-hydroxy-3-methylbut-2-enyl-diphosphate synthase: DFI_09005. Alternatively: 1-Hydroxy-2-methyl-2-butenyl 4-diphosphate + H2O + Oxidized flavodoxin <=> 2-C-Methyl-D-erythritol 2,4-cyclodiphosphate + Reduced flavodoxin (R10859, EC 1.17.7.3). Catalysed by (E)-4-hydroxy-3-methylbut-2-enyl-diphosphate synthase: DFI_09005.
Step 7: 1-Hydroxy-2-methyl-2-butenyl 4-diphosphate <=> Isopentenyl diphosphate. 1-Hydroxy-2-methyl-2-butenyl 4-diphosphate + 2 Reduced ferredoxin + 2 H+ <=> Isopentenyl diphosphate + 2 Oxidized ferredoxin + H2O (R05884, EC 1.17.7.4). Catalysed by 4-hydroxy-3-methylbut-2-en-1-yl diphosphate reductase: DFI_07535.
Step 8: Isopentenyl diphosphate <=> Dimethylallyl diphosphate (R01123, EC 5.3.3.2). Catalysed by isopentenyl-diphosphate Delta-isomerase: DFI_06000.

Tryptophan biosynthesis, chorismate => tryptophan (module M00023, complete in this genome)
Step 1: Chorismate <=> Anthranilate. Chorismate + Ammonia <=> Anthranilate + Pyruvate + H2O (R00985, EC 4.1.3.27). Catalysed by anthranilate synthase component I: DFI_09155; anthranilate synthase component II: DFI_08990. Alternatively: Chorismate + L-Glutamine <=> Anthranilate + Pyruvate + L-Glutamate (R00986, EC 4.1.3.27). Catalysed by anthranilate synthase component I: DFI_09155; anthranilate synthase component II: DFI_08990.
Step 2: Anthranilate <=> N-(5-Phospho-D-ribosyl)anthranilate. N-(5-Phospho-D-ribosyl)anthranilate + Diphosphate <=> Anthranilate + 5-Phospho-alpha-D-ribose 1-diphosphate (R01073, EC 2.4.2.18). Catalysed by anthranilate phosphoribosyltransferase: DFI_08985.
Step 3: N-(5-Phospho-D-ribosyl)anthranilate <=> 1-(2-Carboxyphenylamino)-1-deoxy-D-ribulose 5-phosphate (R03509, EC 5.3.1.24). Catalysed by phosphoribosylanthranilate isomerase: DFI_13600.
Step 4: 1-(2-Carboxyphenylamino)-1-deoxy-D-ribulose 5-phosphate <=> Indoleglycerol phosphate. 1-(2-Carboxyphenylamino)-1-deoxy-D-ribulose 5-phosphate <=> Indoleglycerol phosphate + CO2 + H2O (R03508, EC 4.1.1.48). Catalysed by indole-3-glycerol phosphate synthase: DFI_06045.
Step 5: Indoleglycerol phosphate <=> L-Tryptophan. L-Serine + Indoleglycerol phosphate <=> L-Tryptophan + D-Glyceraldehyde 3-phosphate + H2O (R02722, EC 4.2.1.20). Catalysed by tryptophan synthase alpha chain: DFI_06735; tryptophan synthase beta chain: DFI_06730.

Glyoxylate cycle (module M00012, complete in this genome)
Step 1: Acetyl-CoA + Oxaloacetate <=> Citrate. Citrate + CoA <=> Acetyl-CoA + H2O + Oxaloacetate (R00351, EC 2.3.3.1, 2.3.3.3, 2.3.3.5). Catalysed by citrate synthase: DFI_03025, DFI_11400; citrate (Re)-synthase: DFI_11390.
Step 2: Citrate <=> cis-Aconitate. Citrate <=> cis-Aconitate + H2O (R01325, EC 4.2.1.3). Catalysed by aconitate hydratase: DFI_04820.
Step 3: cis-Aconitate <=> Isocitrate. Isocitrate <=> cis-Aconitate + H2O (R01900, EC 4.2.1.3). Catalysed by aconitate hydratase: DFI_04820.
Step 4: Isocitrate <=> Glyoxylate. Isocitrate <=> Succinate + Glyoxylate (R00479, EC 4.1.3.1). Catalysed by isocitrate/methylisocitrate lyase: DFI_05370.
Step 5: Acetyl-CoA + Glyoxylate <=> (S)-Malate. (S)-Malate + CoA <=> Acetyl-CoA + H2O + Glyoxylate (R00472, EC 2.3.3.9). Catalysed by malate synthase: DFI_05365.
Step 6: (S)-Malate <=> Oxaloacetate. (S)-Malate + NAD+ <=> Oxaloacetate + NADH + H+ (R00342, EC 1.1.1.37). Catalysed by malate dehydrogenase: DFI_01060.

Threonine biosynthesis, aspartate => homoserine => threonine (module M00018, complete in this genome)
Step 1: L-Aspartate <=> 4-Phospho-L-aspartate. ATP + L-Aspartate <=> ADP + 4-Phospho-L-aspartate (R00480, EC 2.7.2.4). Catalysed by aspartate kinase: DFI_06940.
Step 2: 4-Phospho-L-aspartate <=> L-Aspartate 4-semialdehyde. L-Aspartate 4-semialdehyde + Orthophosphate + NADP+ <=> 4-Phospho-L-aspartate + NADPH + H+ (R02291, EC 1.2.1.11). Catalysed by aspartate-semialdehyde dehydrogenase: DFI_09420.
Step 3: L-Aspartate 4-semialdehyde <=> L-Homoserine. L-Homoserine + NAD+ <=> L-Aspartate 4-semialdehyde + NADH + H+ (R01773, EC 1.1.1.3). Catalysed by homoserine dehydrogenase: DFI_03925. Alternatively: L-Homoserine + NADP+ <=> L-Aspartate 4-semialdehyde + NADPH + H+ (R01775, EC 1.1.1.3). Catalysed by homoserine dehydrogenase: DFI_03925.
Step 4: L-Homoserine <=> O-Phospho-L-homoserine. ATP + L-Homoserine <=> ADP + O-Phospho-L-homoserine (R01771, EC 2.7.1.39). Catalysed by homoserine kinase: DFI_12235.
Step 5: O-Phospho-L-homoserine <=> L-Threonine. O-Phospho-L-homoserine + H2O <=> L-Threonine + Orthophosphate (R01466, EC 4.2.3.1). Catalysed by threonine synthase: DFI_12230.

Lycopene biosynthesis, geranylgeranyl-PP => lycopene (module M00097, complete in this genome)
Step 1: Geranylgeranyl diphosphate <=> Prephytoene diphosphate. 2 Geranylgeranyl diphosphate <=> Diphosphate + Prephytoene diphosphate (R02065, EC 2.5.1.32). Catalysed by 15-cis-phytoene synthase: DFI_00320.
Step 2: Prephytoene diphosphate <=> 15-cis-Phytoene. Prephytoene diphosphate <=> Diphosphate + 15-cis-Phytoene (R04218, EC 2.5.1.32). Catalysed by 15-cis-phytoene synthase: DFI_00320.
Step 3: 15-cis-Phytoene <=> 15,9'-dicis-Phytofluene. Reaction R09653. No gene is listed for this step.
Step 4: 15,9'-dicis-Phytofluene <=> 9,15,9'-tricis-zeta-Carotene. Reaction R09654. No gene is listed for this step.
Step 5: 9,15,9'-tricis-zeta-Carotene <=> 9,9'-dicis-zeta-Carotene. Reaction R09655. No gene is listed for this step.
Step 6: 9,9'-dicis-zeta-Carotene <=> 7,9,9'-tricis-Neurosporene. Reaction R09656. No gene is listed for this step.
Step 7: 7,9,9'-tricis-Neurosporene <=> 7,9,7',9'-tetracis-Lycopene. Reaction R09658. No gene is listed for this step.
Step 8: 7,9,7',9'-tetracis-Lycopene <=> Lycopene. Reaction R07512. No gene is listed for this step.
Step 9: From the product of step 2: 15-cis-Phytoene <=> all-trans-Phytofluene. 15-cis-Phytoene + Acceptor <=> all-trans-Phytofluene + Reduced acceptor (R09692, EC 1.3.99.28, 1.3.99.29, 1.3.99.31). Catalysed by phytoene desaturase: DFI_00325.
Step 10: all-trans-Phytofluene <=> all-trans-zeta-Carotene. all-trans-Phytofluene + Acceptor <=> all-trans-zeta-Carotene + Reduced acceptor (R04787, EC 1.3.99.28, 1.3.99.29, 1.3.99.31). Catalysed by phytoene desaturase: DFI_00325.
Step 11: all-trans-zeta-Carotene <=> all-trans-Neurosporene. all-trans-zeta-Carotene + Reduced acceptor + Oxygen <=> all-trans-Neurosporene + 2 H2O + Acceptor (R04798, EC 1.3.99.26, 1.3.99.28, 1.3.99.31). Catalysed by phytoene desaturase: DFI_00325.
Step 12: all-trans-Neurosporene <=> Lycopene. all-trans-Neurosporene + Reduced acceptor + Oxygen <=> Lycopene + Acceptor + 2 H2O (R04800, EC 1.3.99.26, 1.3.99.31). Catalysed by phytoene desaturase: DFI_00325.

Trehalose biosynthesis, D-glucose-1P => trehalose (module M00565, complete in this genome)
Step 1: D-Glucose 1-phosphate <=> ADP-glucose. ATP + D-Glucose 1-phosphate <=> Diphosphate + ADP-glucose (R00948, EC 2.7.7.27). Catalysed by glucose-1-phosphate adenylyltransferase: DFI_07005, DFI_10500.
Step 2: ADP-glucose <=> Amylose. ADP-glucose + Amylose <=> ADP + Amylose (R02421, EC 2.4.1.21). Catalysed by starch synthase: DFI_05220.
Step 3: Amylose <=> Starch (R02110, EC 2.4.1.18). Catalysed by 1,4-alpha-glucan branching enzyme: DFI_09280.
Step 4: Starch <=> Maltodextrin. Starch + n H2O <=> (n+1) Maltodextrin (R11261, EC 3.2.1.68). Catalysed by isoamylase: DFI_05820.
Step 5: Maltodextrin <=> 1-alpha-D-[(1->4)-alpha-D-Glucosyl](n-1)-alpha-D-glucopyranoside (R01824, EC 5.4.99.15). Catalysed by (1->4)-alpha-D-glucan 1-alpha-D-glucosylmutase: DFI_05805.
Step 6: 1-alpha-D-[(1->4)-alpha-D-Glucosyl](n-1)-alpha-D-glucopyranoside <=> alpha,alpha-Trehalose. 1-alpha-D-[(1->4)-alpha-D-Glucosyl](n-1)-alpha-D-glucopyranoside + H2O <=> alpha,alpha-Trehalose + Maltodextrin (R11256, EC 3.2.1.141). Catalysed by maltooligosyltrehalose trehalohydrolase: DFI_05810.

Pantothenate biosynthesis, valine/L-aspartate => pantothenate (module M00119, complete in this genome)
Step 1: L-Valine <=> 3-Methyl-2-oxobutanoic acid. Reaction R01214 (DFI_07960), as in step 5 of module M00019.
Step 2: 3-Methyl-2-oxobutanoic acid <=> 2-Dehydropantoate. 5,10-Methylenetetrahydrofolate + 3-Methyl-2-oxobutanoic acid + H2O <=> Tetrahydrofolate + 2-Dehydropantoate (R01226, EC 2.1.2.11). Catalysed by 3-methyl-2-oxobutanoate hydroxymethyltransferase: DFI_02750.
Step 3: 2-Dehydropantoate <=> (R)-Pantoate. (R)-Pantoate + NADP+ <=> 2-Dehydropantoate + NADPH + H+ (R02472, EC 1.1.1.169). Catalysed by 2-dehydropantoate 2-reductase: DFI_14475.
Step 4: New starting compound: L-Aspartate <=> beta-Alanine. L-Aspartate <=> beta-Alanine + CO2 (R00489, EC 4.1.1.11). Catalysed by aspartate 1-decarboxylase: DFI_03940.
Step 5: (R)-Pantoate + beta-Alanine <=> Pantothenate. ATP + (R)-Pantoate + beta-Alanine <=> AMP + Diphosphate + Pantothenate (R02473, EC 6.3.2.1). Catalysed by pantoate--beta-alanine ligase: DFI_03870.

Leucine biosynthesis, 2-oxoisovalerate => 2-oxoisocaproate (module M00432, complete in this genome)
Step 1: 3-Methyl-2-oxobutanoic acid + Acetyl-CoA <=> alpha-Isopropylmalate. alpha-Isopropylmalate + CoA <=> Acetyl-CoA + 3-Methyl-2-oxobutanoic acid + H2O (R01213, EC 2.3.3.13). Catalysed by 2-isopropylmalate synthase: DFI_08405.
Step 2: alpha-Isopropylmalate <=> (2R,3S)-3-Isopropylmalate. alpha-Isopropylmalate <=> 2-Isopropylmaleate + H2O (R03968, EC 4.2.1.33). Catalysed by 3-isopropylmalate/(R)-2-methylmalate dehydratase large subunit: DFI_08790; 3-isopropylmalate/(R)-2-methylmalate dehydratase small subunit: DFI_08780. Then: (2R,3S)-3-Isopropylmalate <=> 2-Isopropylmaleate + H2O (R04001, EC 4.2.1.33). Catalysed by 3-isopropylmalate/(R)-2-methylmalate dehydratase large subunit: DFI_08790; 3-isopropylmalate/(R)-2-methylmalate dehydratase small subunit: DFI_08780.
Step 3: (2R,3S)-3-Isopropylmalate => 4-Methyl-2-oxopentanoate. (2R,3S)-3-Isopropylmalate + NAD+ <=> (2S)-2-Isopropyl-3-oxosuccinate + NADH + H+ (R04426, EC 1.1.1.85). Catalysed by 3-isopropylmalate dehydrogenase: DFI_08775. Then: 4-Methyl-2-oxopentanoate + CO2 <=> (2S)-2-Isopropyl-3-oxosuccinate (R01652). Non-enzymatic.

C10-C20 isoprenoid biosynthesis, bacteria (module M00364, complete in this genome)
Step 1: Dimethylallyl diphosphate + Isopentenyl diphosphate <=> Geranyl diphosphate. Dimethylallyl diphosphate + Isopentenyl diphosphate <=> Diphosphate + Geranyl diphosphate (R01658, EC 2.5.1.1). Catalysed by geranylgeranyl diphosphate synthase, type II: DFI_06295.
Step 2: Geranyl diphosphate + Isopentenyl diphosphate <=> trans,trans-Farnesyl diphosphate. Geranyl diphosphate + Isopentenyl diphosphate <=> Diphosphate + trans,trans-Farnesyl diphosphate (R02003, EC 2.5.1.10). Catalysed by geranylgeranyl diphosphate synthase, type II: DFI_06295.
Step 3: trans,trans-Farnesyl diphosphate + Isopentenyl diphosphate <=> Geranylgeranyl diphosphate. trans,trans-Farnesyl diphosphate + Isopentenyl diphosphate <=> Diphosphate + Geranylgeranyl diphosphate (R02061, EC 2.5.1.29). Catalysed by geranylgeranyl diphosphate synthase, type II: DFI_06295.

Heme biosynthesis, plants and bacteria, glutamate => heme (module M00121, partly present)
Step 1: L-Glutamate <=> L-Glutamyl-tRNA(Glu). tRNA(Glu) + L-Glutamate + ATP <=> L-Glutamyl-tRNA(Glu) + Diphosphate + AMP (R05578, EC 6.1.1.17). Catalysed by glutamyl-tRNA synthetase: DFI_06725, DFI_08705.
Step 2: L-Glutamyl-tRNA(Glu) <=> (S)-4-Amino-5-oxopentanoate. L-Glutamyl-tRNA(Glu) + NADPH + H+ <=> (S)-4-Amino-5-oxopentanoate + tRNA(Glu) + NADP+ (R04109, EC 1.2.1.70). Catalysed by glutamyl-tRNA reductase: DFI_03420.
Step 3: (S)-4-Amino-5-oxopentanoate <=> 5-Aminolevulinate. 5-Aminolevulinate <=> (S)-4-Amino-5-oxopentanoate (R02272, EC 5.4.3.8). Catalysed by glutamate-1-semialdehyde 2,1-aminomutase: DFI_09810.
Step 4: 5-Aminolevulinate <=> Porphobilinogen. 2 5-Aminolevulinate <=> Porphobilinogen + 2 H2O (R00036, EC 4.2.1.24). Catalysed by porphobilinogen synthase: DFI_08850.
Step 5: Porphobilinogen <=> Hydroxymethylbilane. 4 Porphobilinogen + H2O <=> Hydroxymethylbilane + 4 Ammonia (R00084, EC 2.5.1.61). Catalysed by hydroxymethylbilane synthase: DFI_12255.
Step 6: Hydroxymethylbilane <=> Uroporphyrinogen III. Hydroxymethylbilane <=> Uroporphyrinogen III + H2O (R03165, EC 4.2.1.75). Catalysed by uroporphyrinogen-III synthase: DFI_03425; uroporphyrinogen III methyltransferase / synthase: DFI_17090.
Step 7: Uroporphyrinogen III <=> Coproporphyrinogen III. Uroporphyrinogen III <=> Coproporphyrinogen III + 4 CO2 (R03197, EC 4.1.1.37). Catalysed by uroporphyrinogen decarboxylase: DFI_05570.
Step 8: Coproporphyrinogen III <=> Protoporphyrinogen IX. Reaction R03220 or R06895. No gene is listed for this step.
Step 9: Protoporphyrinogen IX <=> Protoporphyrin. Protoporphyrinogen IX + 3 Oxygen <=> Protoporphyrin + 3 Hydrogen peroxide (R03222, EC 1.3.3.4). Catalysed by protoporphyrinogen/coproporphyrinogen III oxidase: DFI_05560.
Step 10: Protoporphyrin <=> Heme. Protoporphyrin + Fe2+ <=> Heme + 2 H+ (R00310, EC 4.98.1.1). Catalysed by protoporphyrin/coproporphyrin ferrochelatase: DFI_05565.

Riboflavin biosynthesis, plants and bacteria, GTP => riboflavin/FMN/FAD (module M00125, partly present)
Step 1: GTP <=> 2,5-Diamino-6-(5-phospho-D-ribosylamino)pyrimidin-4(3H)-one. GTP + 4 H2O <=> Formate + 2,5-Diamino-6-(5-phospho-D-ribosylamino)pyrimidin-4(3H)-one + 2 Orthophosphate (R00425, EC 3.5.4.25). Catalysed by 3,4-dihydroxy 2-butanone 4-phosphate synthase / GTP cyclohydrolase II: DFI_10300.
Step 2: 2,5-Diamino-6-(5-phospho-D-ribosylamino)pyrimidin-4(3H)-one <=> 5-Amino-6-(5'-phosphoribosylamino)uracil. 2,5-Diamino-6-(5-phospho-D-ribosylamino)pyrimidin-4(3H)-one + H2O <=> 5-Amino-6-(5'-phosphoribosylamino)uracil + Ammonia (R03459, EC 3.5.4.26). Catalysed by diaminohydroxyphosphoribosylaminopyrimidine deaminase / 5-amino-6-(5-phosphoribosylamino)uracil reductase: DFI_10290.
Step 3: 5-Amino-6-(5'-phosphoribosylamino)uracil <=> 5-Amino-6-(5'-phospho-D-ribitylamino)uracil. 5-Amino-6-(5'-phospho-D-ribitylamino)uracil + NADP+ <=> 5-Amino-6-(5'-phosphoribosylamino)uracil + NADPH + H+ (R03458, EC 1.1.1.193). Catalysed by diaminohydroxyphosphoribosylaminopyrimidine deaminase / 5-amino-6-(5-phosphoribosylamino)uracil reductase: DFI_10290.
Step 4: 5-Amino-6-(5'-phospho-D-ribitylamino)uracil <=> 5-Amino-6-(1-D-ribitylamino)uracil. Reaction R07280. No gene is listed for this step.
Step 5: New starting compound: D-Ribulose 5-phosphate <=> L-3,4-Dihydroxybutan-2-one 4-phosphate. D-Ribulose 5-phosphate <=> L-3,4-Dihydroxybutan-2-one 4-phosphate + Formate (R07281, EC 4.1.99.12). Catalysed by 3,4-dihydroxy 2-butanone 4-phosphate synthase / GTP cyclohydrolase II: DFI_10300.
Step 6: 5-Amino-6-(1-D-ribitylamino)uracil + L-3,4-Dihydroxybutan-2-one 4-phosphate <=> 6,7-Dimethyl-8-(D-ribityl)lumazine. 5-Amino-6-(1-D-ribitylamino)uracil + L-3,4-Dihydroxybutan-2-one 4-phosphate <=> 6,7-Dimethyl-8-(D-ribityl)lumazine + 2 H2O + Orthophosphate (R04457, EC 2.5.1.78). Catalysed by 6,7-dimethyl-8-ribityllumazine synthase: DFI_10305.
Step 7: 6,7-Dimethyl-8-(D-ribityl)lumazine <=> Riboflavin. 2 6,7-Dimethyl-8-(D-ribityl)lumazine <=> Riboflavin + 5-Amino-6-(1-D-ribitylamino)uracil (R00066, EC 2.5.1.9). Catalysed by riboflavin synthase: DFI_10295.
Step 8: Riboflavin <=> FMN. ATP + Riboflavin <=> ADP + FMN (R00549, EC 2.7.1.26). Catalysed by riboflavin kinase / FMN adenylyltransferase: DFI_10720.
Step 9: FMN <=> FAD. ATP + FMN <=> Diphosphate + FAD (R00161, EC 2.7.7.2). Catalysed by riboflavin kinase / FMN adenylyltransferase: DFI_10720.

Shikimate pathway, phosphoenolpyruvate + erythrose-4P => chorismate (module M00022, partly present)
Step 1: Phosphoenolpyruvate + D-Erythrose 4-phosphate <=> 2-Dehydro-3-deoxy-D-arabino-heptonate 7-phosphate. Phosphoenolpyruvate + D-Erythrose 4-phosphate + H2O <=> 2-Dehydro-3-deoxy-D-arabino-heptonate 7-phosphate + Orthophosphate (R01826, EC 2.5.1.54). Catalysed by 3-deoxy-7-phosphoheptulonate synthase / chorismate mutase: DFI_04065.
Step 2: 2-Dehydro-3-deoxy-D-arabino-heptonate 7-phosphate <=> 3-Dehydroquinate. 2-Dehydro-3-deoxy-D-arabino-heptonate 7-phosphate <=> 3-Dehydroquinate + Orthophosphate (R03083, EC 4.2.3.4). Catalysed by 3-dehydroquinate synthase: DFI_09955.
Step 3: 3-Dehydroquinate <=> 3-Dehydroshikimate. 3-Dehydroquinate <=> 3-Dehydroshikimate + H2O (R03084, EC 4.2.1.10). Catalysed by 3-dehydroquinate dehydratase II: DFI_09960.
Step 4: 3-Dehydroshikimate <=> Shikimate. Reaction R02413. No gene is listed for this step.
Step 5: Shikimate <=> Shikimate 3-phosphate. ATP + Shikimate <=> ADP + Shikimate 3-phosphate (R02412, EC 2.7.1.71). Catalysed by shikimate kinase: DFI_09950.
Step 6: Shikimate 3-phosphate <=> 5-O-(1-Carboxyvinyl)-3-phosphoshikimate. Phosphoenolpyruvate + Shikimate 3-phosphate <=> Orthophosphate + 5-O-(1-Carboxyvinyl)-3-phosphoshikimate (R03460, EC 2.5.1.19). Catalysed by 3-phosphoshikimate 1-carboxyvinyltransferase: DFI_04510.
Step 7: 5-O-(1-Carboxyvinyl)-3-phosphoshikimate <=> Chorismate. 5-O-(1-Carboxyvinyl)-3-phosphoshikimate <=> Chorismate + Orthophosphate (R01714, EC 4.2.3.5). Catalysed by chorismate synthase: DFI_09945.

Photorespiration (module M00532, partly present)
Step 1: D-Ribulose 1,5-bisphosphate <=> 2-Phosphoglycolate + 3-Phospho-D-glycerate. Reaction R03140. No gene is listed for this step.
Step 2: 2-Phosphoglycolate <=> Glycolate. Reaction R01334. No gene is listed for this step.
